# De Novo Triacylglycerol Biosynthesis TG(18:3(6Z,9Z,12Z)/20:3(5Z,8Z,11Z)/18:3(6Z,9Z,12Z)) (SMP0156935, PW158604)

Organism: Bos taurus
Category: Metabolite Pathway / Metabolic
Propagated by homology from SMP0024556

## Summary
A triglyceride (TG, triacylglycerol, TAG, or triacylglyceride) is an ester derived from glycerol and three fatty acids. Triglycerides are the main constituents of body fat in humans and other animals, as well as vegetable fat. They are also present in the blood to enable the bidirectional transference of adipose fat and blood glucose from the liver, and are a major component of human skin oils. (Wikipedia) De novo biosynthesis of triglycerides is also known as the phosphatidic acid pathway, and it is mainly associated with the liver and adipose tissue. All membrane-localized enzymes are coloured dark green in the image. First, dihydroxyacetone phosphate (or glycerone phosphate) from glycolysis is used by the cytosolic enzyme glycerol-3-phosphate dehydrogenase [NAD(+)] to synthesize sn-glycerol 3-phosphate. Second, the mitochondrial outer membrane enzyme glycerol-3-phosphate acyltransferase esterifies an acyl-group to the sn-1 position of sn-glycerol 3-phosphate to form 1-acyl-sn-glycerol 3-phosphate (lysophosphatidic acid or LPA). The next three steps are localized to the endoplasmic reticulum membrane. The enzyme 1-acyl-sn-glycerol-3-phosphate acyltransferase converts LPA into phosphatidic acid (1,2-diacyl-sn-glycerol 3-phosphate) by esterifying an acyl-group to the sn-2 position of the glycerol backbone. Next, magnesium-dependent phosphatidate phosphatase catalyzes the conversion of phosphatidic acid into diacylglycerol. Last, the enzyme diacylglycerol O-acyltransferase synthesizes triacylglycerol from diacylglycerol and a fatty acyl-CoA.

## Proteins
Glycerol-3-phosphate dehydrogenase [NAD(+)], cytoplasmic (GPD1, Q5EA88)

## Metabolites
Coenzyme A; DG(18:3(6Z,9Z,12Z)/20:3(5Z,8Z,11Z)/0:0); Dihydroxyacetone phosphate; Glycerol 3-phosphate; Hydrogen Ion; LysoPA(18:3(6Z,9Z,12Z)/0:0); Meadoyl-CoA; NAD; NADH; PA(18:3(6Z,9Z,12Z)/20:3(5Z,8Z,11Z)); Phosphate; TG(18:3(6Z,9Z,12Z)/20:3(5Z,8Z,11Z)/18:3(6Z,9Z,12Z)); Water; γ-Linolenoyl-CoA

## Reactions among these elements
1. Dihydroxyacetone phosphate + NADH => Glycerol 3-phosphate + NAD; catalyst: Glycerol-3-phosphate dehydrogenase [NAD(+)], cytoplasmic (GPD1)
2. γ-Linolenoyl-CoA + Glycerol 3-phosphate => Coenzyme A + LysoPA(18:3(6Z,9Z,12Z)/0:0); catalyst: Glycerol-3-phosphate acyltransferase (GNPAT)
3. LysoPA(18:3(6Z,9Z,12Z)/0:0) + Meadoyl-CoA => Coenzyme A + PA(18:3(6Z,9Z,12Z)/20:3(5Z,8Z,11Z)); catalyst: 1-Acyl-sn-glycerol-3-phosphate acyltransferase (AGPAT1)
4. PA(18:3(6Z,9Z,12Z)/20:3(5Z,8Z,11Z)) + Water => DG(18:3(6Z,9Z,12Z)/20:3(5Z,8Z,11Z)/0:0) + Phosphate; catalyst: Phosphatidate phosphatase
5. DG(18:3(6Z,9Z,12Z)/20:3(5Z,8Z,11Z)/0:0) + γ-Linolenoyl-CoA => TG(18:3(6Z,9Z,12Z)/20:3(5Z,8Z,11Z)/18:3(6Z,9Z,12Z)) + Coenzyme A; catalyst: Diacylglycerol O-acyltransferase

## References
PMID 16305752, PMID 16276094, PMID 11860120, PMID 19393038, PMID 11827942, PMID 12077321